Fatty acid biosynthesis in Rickettsia bellii (strain OSU 85-389)
Subsystem of Path2Models BMID000000140348, a genome-scale metabolic model of Rickettsia bellii (strain OSU 85-389). It holds 42 reactions and 6 genes.
The model assigns no subsystems; reactions are grouped by the KEGG pathway of their KEGG reaction, so a group may be only a fragment of its pathway. Arrows are two-way because the pipeline did not curate directions.

1. R07765, EC 1.3.1.93
   H(+) + NADH(2-) + (2E)-Octadecenoyl-[acp] <=> Octadecanoyl-[acyl-carrier protein] + NAD(+)  (intracellular)
   Genes: A1I_01015

2. Hexadecanoyl-[acyl-carrier protein]:malonyl-CoA C-acyltransferase(decarboxylating, oxoacyl- and enoyl-reducing), EC 1.3.1.9, 2.3.1.86
   H(+) + NADH(2-) + trans-Hexadec-2-enoyl-[acp] <=> NAD(+) + palmitoyl-[acyl-carrier protein]  (intracellular)
   Genes: A1I_01015

3. R07762, EC 2.3.1.179, 2.3.1.199, 2.3.1.41
   CO(2) + 3-Oxostearoyl-[acp] + holo-[acyl-carrier protein] <=> carboxyacetyl-[acyl-carrier protein] + palmitoyl-[acyl-carrier protein]  (intracellular)
   Genes: A1I_07360

4. Hexadecanoyl-[acyl-carrier protein:malonyl-CoA C-acyltransferase(decarboxylating, oxoacyl- and enoyl-reducing and thioester-hydrolysing), EC 1.3.1.10, 2.3.1.85
   H(+) + trans-Hexadec-2-enoyl-[acp] + NADPH <=> NADP(+) + palmitoyl-[acyl-carrier protein]  (intracellular)
   Genes: A1I_01015

5. R07763, EC 1.1.1.100
   H(+) + 3-Oxostearoyl-[acp] + NADPH <=> 3-Hydroxyoctadecanoyl-[acp] + NADP(+)  (intracellular)
   Genes: A1I_07350

6. R07764, EC 4.2.1.134
   H2O + (2E)-Octadecenoyl-[acp] <=> 3-Hydroxyoctadecanoyl-[acp]  (intracellular)
   Genes: A1I_01340

7. (3R)-3-Hydroxypalmitoyl-[acyl-carrier-protein]:NADP+ oxidoreductase, EC 1.1.1.100, 2.3.1.85, 2.3.1.86
   H(+) + 3-oxopalmitoyl-[acyl-carrier protein] + NADPH <=> (3R)-3-Hydroxypalmitoyl-[acyl-carrier protein] + NADP(+)  (intracellular)
   Genes: A1I_07350

8. (3R)-3-Hydroxypalmitoyl-[acyl-carrier-protein] hydro-lyase, EC 2.3.1.85, 2.3.1.86, 4.2.1.59, 4.2.1.61
   H2O + trans-Hexadec-2-enoyl-[acp] <=> (3R)-3-Hydroxypalmitoyl-[acyl-carrier protein]  (intracellular)
   Genes: A1I_01340

9. (3R)-3-Hydroxytetradecanoyl-[acyl-carrier-protein]:NADP+ oxidoreductase, EC 1.1.1.100, 2.3.1.85, 2.3.1.86
   H(+) + 3-Oxotetradecanoyl-[acp] + NADPH <=> (3R)-3-Hydroxytetradecanoyl-[acyl-carrier protein] + NADP(+)  (intracellular)
   Genes: A1I_07350

10. (3R)-3-Hydroxypalmitoyl-[acyl-carrier-protein] hydro-lyase, EC 2.3.1.85, 2.3.1.86, 4.2.1.59, 4.2.1.61
   H2O + trans-Tetradec-2-enoyl-[acp] <=> (3R)-3-Hydroxytetradecanoyl-[acyl-carrier protein]  (intracellular)
   Genes: A1I_01340

11. (3R)-3-Hydroxydodecanoyl-[acyl-carrier-protein]:NADP+ oxidoreductase, EC 1.1.1.100, 2.3.1.85, 2.3.1.86
   H(+) + 3-Oxododecanoyl-[acp] + NADPH <=> (R)-3-Hydroxydodecanoyl-[acp] + NADP(+)  (intracellular)
   Genes: A1I_07350

12. (3R)-3-Hydroxybutanoyl-[acyl-carrier-protein] hydro-lyase, EC 2.3.1.85, 2.3.1.86, 4.2.1.58, 4.2.1.59, 4.2.1.60, 4.2.1.61
   H2O + trans-Dodec-2-enoyl-[acp] <=> (R)-3-Hydroxydodecanoyl-[acp]  (intracellular)
   Genes: A1I_01340

13. (3R)-3-Hydroxydecanoyl-[acyl-carrier-protein]:NADP+ oxidoreductase, EC 1.1.1.100, 2.3.1.85, 2.3.1.86
   H(+) + 3-Oxodecanoyl-[acp] + NADPH <=> (3R)-3-Hydroxydecanoyl-[acyl-carrier protein] + NADP(+)  (intracellular)
   Genes: A1I_07350

14. (3R)-3-Hydroxybutanoyl-[acyl-carrier-protein] hydro-lyase, EC 2.3.1.85, 2.3.1.86, 4.2.1.58, 4.2.1.59, 4.2.1.60, 4.2.1.61
   H2O + trans-Dec-2-enoyl-[acp] <=> (3R)-3-Hydroxydecanoyl-[acyl-carrier protein]  (intracellular)
   Genes: A1I_01340

15. (3R)-3-Hydroxyoctanoyl-[acyl-carrier-protein]:NADP+ oxidoreductase, EC 1.1.1.100, 2.3.1.85, 2.3.1.86
   H(+) + 3-Oxooctanoyl-[acp] + NADPH <=> (3R)-3-Hydroxyoctanoyl-[acyl-carrier protein] + NADP(+)  (intracellular)
   Genes: A1I_07350

16. (3R)-3-Hydroxybutanoyl-[acyl-carrier-protein] hydro-lyase, EC 2.3.1.85, 2.3.1.86, 4.2.1.58, 4.2.1.59, 4.2.1.61
   H2O + trans-Oct-2-enoyl-[acp] <=> (3R)-3-Hydroxyoctanoyl-[acyl-carrier protein]  (intracellular)
   Genes: A1I_01340

17. (3R)-3-Hydroxyhexanoyl-[acyl-carrier-protein]:NADP+ oxidoreductase, EC 1.1.1.100, 2.3.1.85, 2.3.1.86
   H(+) + 3-Oxohexanoyl-[acp] + NADPH <=> (R)-3-Hydroxyhexanoyl-[acp] + NADP(+)  (intracellular)
   Genes: A1I_07350

18. (3R)-3-Hydroxybutanoyl-[acyl-carrier-protein] hydro-lyase, EC 2.3.1.85, 2.3.1.86, 4.2.1.58, 4.2.1.59
   H2O + trans-Hex-2-enoyl-[acp] <=> (R)-3-Hydroxyhexanoyl-[acp]  (intracellular)
   Genes: A1I_01340

19. (3R)-3-Hydroxybutanoyl-[acyl-carrier protein]:NADP+ oxidoreductase, EC 1.1.1.100, 2.3.1.85, 2.3.1.86
   H(+) + acetoacetyl-[acyl-carrier protein] + NADPH <=> NADP(+) + (3R)-3-Hydroxybutanoyl-[acyl-carrier protein]  (intracellular)
   Genes: A1I_07350

20. (3R)-3-Hydroxybutanoyl-[acyl-carrier-protein] hydro-lyase, EC 4.2.1.58, 4.2.1.59
   H2O + But-2-enoyl-[acyl-carrier protein] <=> (3R)-3-Hydroxybutanoyl-[acyl-carrier protein]  (intracellular)
   Genes: A1I_01340

21. Tetradecanoyl-[acyl-carrier protein]:malonyl-CoA C-acyltransferase(decarboxylating, oxoacyl- and enoyl-reducing and thioester-hydrolysing), EC 1.3.1.10, 2.3.1.85
   H(+) + trans-Tetradec-2-enoyl-[acp] + NADPH <=> NADP(+) + myristoyl-[acyl-carrier protein]  (intracellular)
   Genes: A1I_01015

22. Tetradecanoyl-[acyl-carrier protein]:malonyl-[acyl-carrier-protein] C-acyltransferase (decarboxylating), EC 2.3.1.179, 2.3.1.180, 2.3.1.41, 2.3.1.85, 2.3.1.86
   CO(2) + 3-oxopalmitoyl-[acyl-carrier protein] + holo-[acyl-carrier protein] <=> carboxyacetyl-[acyl-carrier protein] + myristoyl-[acyl-carrier protein]  (intracellular)
   Genes: A1I_07360

23. Acyl-[acyl-carrier-protein]:malonyl-[acyl-carrier-protein] C-acyltransferase (decarboxylating), EC 2.3.1.179, 2.3.1.180, 2.3.1.41, 2.3.1.85, 2.3.1.86
   acetyl-[acyl-carrier protein] + carboxyacetyl-[acyl-carrier protein] <=> acetoacetyl-[acyl-carrier protein] + CO(2) + holo-[acyl-carrier protein]  (intracellular)
   Genes: A1I_07280 or A1I_07360

24. acetyl-CoA:[acyl-carrier-protein] S-acetyltransferase, EC 2.3.1.179, 2.3.1.180, 2.3.1.38, 2.3.1.41, 2.3.1.85, 2.3.1.86
   CoA + acetyl-[acyl-carrier protein] <=> acetyl-CoA(4-) + holo-[acyl-carrier protein]  (intracellular)
   Genes: A1I_07280

25. dodecanoyl-[acyl-carrier-protein]:malonyl-[acyl-carrier-protein] C-acyltransferase (decarboxylating), EC 2.3.1.179, 2.3.1.180, 2.3.1.41, 2.3.1.85, 2.3.1.86
   CO(2) + 3-Oxotetradecanoyl-[acp] + holo-[acyl-carrier protein] <=> carboxyacetyl-[acyl-carrier protein] + a dodecanoyl-[acp]  (intracellular)
   Genes: A1I_07360

26. Dodecanoyl-[acyl-carrier protein]:malonyl-CoA C-acyltransferase(decarboxylating, oxoacyl- and enoyl-reducing), EC 1.3.1.9, 2.3.1.86
   H(+) + NADH(2-) + trans-Dodec-2-enoyl-[acp] <=> a dodecanoyl-[acp] + NAD(+)  (intracellular)
   Genes: A1I_01015

27. Dodecanoyl-[acyl-carrier protein]: malonyl-CoA C-acyltransferase(decarboxylating, oxoacyl- and enoyl-reducing and thioester-hydrolysing), EC 1.3.1.10, 2.3.1.85
   H(+) + trans-Dodec-2-enoyl-[acp] + NADPH <=> NADP(+) + a dodecanoyl-[acp]  (intracellular)
   Genes: A1I_01015

28. Dodecanoyl-[acyl-carrier-protein] hydrolase, EC 3.1.2.14, 3.1.2.21
   H2O + a dodecanoyl-[acp] <=> H(+) + laurate + holo-[acyl-carrier protein]  (intracellular)

29. Decanoyl-[acyl-carrier protein]:malonyl-[acyl-carrier-protein] C-acyltransferase (decarboxylating), EC 2.3.1.179, 2.3.1.180, 2.3.1.41, 2.3.1.85, 2.3.1.86
   CO(2) + 3-Oxododecanoyl-[acp] + holo-[acyl-carrier protein] <=> decanoyl-[acyl-carrier protein] + carboxyacetyl-[acyl-carrier protein]  (intracellular)
   Genes: A1I_07360

30. Decanoyl-[acyl-carrier protein]:malonyl-CoA C-acyltransferase(decarboxylating, oxoacyl- and enoyl-reducing), EC 1.3.1.9, 2.3.1.86
   H(+) + NADH(2-) + trans-Dec-2-enoyl-[acp] <=> decanoyl-[acyl-carrier protein] + NAD(+)  (intracellular)
   Genes: A1I_01015

31. Decanoyl-[acyl-carrier protein]:malonyl-CoA C-acyltransferase(decarboxylating, oxoacyl- and enoyl-reducing and thioester-hydrolysing), EC 1.3.1.10, 2.3.1.85
   H(+) + trans-Dec-2-enoyl-[acp] + NADPH <=> decanoyl-[acyl-carrier protein] + NADP(+)  (intracellular)
   Genes: A1I_01015

32. Octanoyl-[acyl-carrier protein]:malonyl-CoA C-acyltransferase(decarboxylating, oxoacyl- and enoyl-reducing and thioester-hydrolysing), EC 1.3.1.10, 2.3.1.85
   H(+) + trans-Oct-2-enoyl-[acp] + NADPH <=> NADP(+) + octanoyl-[acyl-carrier protein]  (intracellular)
   Genes: A1I_01015

33. Hexanoyl-[acyl-carrier protein]:oxoacyl- and enoyl-reducing and thioester-hydrolysing), EC 1.3.1.10, 2.3.1.85
   H(+) + trans-Hex-2-enoyl-[acp] + NADPH <=> Hexanoyl-[acp] + NADP(+)  (intracellular)
   Genes: A1I_01015

34. hexanoyl-[acyl-carrier protein]:malonyl-[acyl-carrier-protein] C-acyltransferase (decarboxylating), EC 2.3.1.179, 2.3.1.180, 2.3.1.41, 2.3.1.85, 2.3.1.86
   CO(2) + 3-Oxooctanoyl-[acp] + holo-[acyl-carrier protein] <=> carboxyacetyl-[acyl-carrier protein] + Hexanoyl-[acp]  (intracellular)
   Genes: A1I_07360

35. Hexanoyl-[acyl-carrier protein]:malonyl-CoA C-acyltransferase(decarboxylating, oxoacyl- and enoyl-reducing), EC 1.3.1.9, 2.3.1.86
   H(+) + NADH(2-) + trans-Hex-2-enoyl-[acp] <=> Hexanoyl-[acp] + NAD(+)  (intracellular)
   Genes: A1I_01015

36. Tetradecanoyl-[acyl-carrier protein]:malonyl-CoA C-acyltransferase(decarboxylating, oxoacyl- and enoyl-reducing), EC 1.3.1.9, 2.3.1.86
   H(+) + NADH(2-) + trans-Tetradec-2-enoyl-[acp] <=> myristoyl-[acyl-carrier protein] + NAD(+)  (intracellular)
   Genes: A1I_01015

37. Octanoyl-[acyl-carrier protein]:malonyl-CoA C-acyltransferase(decarboxylating, oxoacyl- and enoyl-reducing), EC 1.3.1.9, 2.3.1.86
   H(+) + NADH(2-) + trans-Oct-2-enoyl-[acp] <=> NAD(+) + octanoyl-[acyl-carrier protein]  (intracellular)
   Genes: A1I_01015

38. Butyryl-[acyl-carrier protein]:malonyl-CoA C-acyltransferase(decarboxylating, oxoacyl- and enoyl-reducing), EC 1.3.1.9, 2.3.1.86
   H(+) + NADH(2-) + But-2-enoyl-[acyl-carrier protein] <=> Butyryl-[acp] + NAD(+)  (intracellular)
   Genes: A1I_01015

39. butyryl-[acyl-carrier protein]:malonyl-[acyl-carrier-protein] C-acyltransferase (decarboxylating), EC 2.3.1.179, 2.3.1.180, 2.3.1.41, 2.3.1.85, 2.3.1.86
   CO(2) + 3-Oxohexanoyl-[acp] + holo-[acyl-carrier protein] <=> carboxyacetyl-[acyl-carrier protein] + Butyryl-[acp]  (intracellular)
   Genes: A1I_07360

40. Butyryl-[acyl-carrier protein]:malonyl-CoA C-acyltransferase(decarboxylating, oxoacyl- and enoyl-reducing and thioester-hydrolysing), EC 1.3.1.10
   H(+) + But-2-enoyl-[acyl-carrier protein] + NADPH <=> Butyryl-[acp] + NADP(+)  (intracellular)
   Genes: A1I_01015

41. Octanoyl-[acyl-carrier protein]:malonyl-[acyl-carrier-protein] C-acyltransferase (decarboxylating), EC 2.3.1.179, 2.3.1.180, 2.3.1.41, 2.3.1.85, 2.3.1.86
   CO(2) + 3-Oxodecanoyl-[acp] + holo-[acyl-carrier protein] <=> carboxyacetyl-[acyl-carrier protein] + octanoyl-[acyl-carrier protein]  (intracellular)
   Genes: A1I_07360

42. Malonyl-CoA:[acyl-carrier-protein] S-malonyltransferase, EC 2.3.1.0, 2.3.1.39, 2.3.1.85, 2.3.1.86
   CoA + carboxyacetyl-[acyl-carrier protein] <=> malonyl-CoA(5-) + holo-[acyl-carrier protein]  (intracellular)
   Genes: A1I_04145